modelKMX_Inulinase (edkerk/pcSecYeastSpecies): Reactions with no subsystem (part 58 of 106)
Organism: an organism or community that the file does not name
17131 reactions and 738 genes.

13047. KLMA_30641 folding into c
   KLMA 30641 peptide → KLMA 30641 folding  (cytoplasm)

13048. KLMA_30641 Misfolding
   KLMA 30641 folding → KLMA 30641 misfolding  (cytoplasm)

13049. KLMA_30641 Misfolding
   KLMA 30641 misfolding → KLMA 30641 subunit  (cytoplasm)

13050. r_KLMA_30641_subunit_degradation
   377 ATP + 377 H2O + KLMA 30641 subunit → 377 H+ + 377 ADP + 377 phosphate + 17 L-glycine + 20 L-serine + 23 L-glutamate + 5 L-glutamine + 12 L-aspartate + 28 L-alanine + 14 L-asparagine + 12 L-arginine + 15 L-threonine + 3 L-cysteine + 2 L-tryptophan + 6 L-methionine + 24 L-leucine + 19 L-valine + 24 L-isoleucine + 20 L-lysine + 17 L-proline + 6 L-histidine + 14 L-phenylalanine + 10 L-tyrosine  (cytoplasm)

13051. KLMA_30643 folding into c
   KLMA 30643 peptide → KLMA 30643 folding  (cytoplasm)

13052. KLMA_30643 Misfolding
   KLMA 30643 folding → KLMA 30643 misfolding  (cytoplasm)

13053. KLMA_30643 Misfolding
   KLMA 30643 misfolding → KLMA 30643 subunit  (cytoplasm)

13054. r_KLMA_30643_subunit_degradation
   548 ATP + 548 H2O + KLMA 30643 subunit → 548 H+ + 548 ADP + 548 phosphate + 29 L-glycine + 29 L-serine + 36 L-glutamate + 21 L-glutamine + 27 L-aspartate + 23 L-alanine + 14 L-asparagine + 22 L-arginine + 17 L-threonine + 7 L-cysteine + 5 L-tryptophan + 8 L-methionine + 40 L-leucine + 24 L-valine + 35 L-isoleucine + 29 L-lysine + 17 L-proline + 4 L-histidine + 21 L-phenylalanine + 15 L-tyrosine  (cytoplasm)

13055. KLMA_30650 folding into c
   KLMA 30650 peptide → KLMA 30650 folding  (cytoplasm)

13056. KLMA_30650 Misfolding
   KLMA 30650 folding → KLMA 30650 misfolding  (cytoplasm)

13057. KLMA_30650 Misfolding
   KLMA 30650 misfolding → KLMA 30650 subunit  (cytoplasm)

13058. r_KLMA_30650_subunit_degradation
   279 ATP + 279 H2O + KLMA 30650 subunit → 279 H+ + 279 ADP + 279 phosphate + 13 L-glycine + 13 L-serine + 17 L-glutamate + 7 L-glutamine + 12 L-aspartate + 21 L-alanine + 7 L-asparagine + 8 L-arginine + 10 L-threonine + 4 L-cysteine + 2 L-tryptophan + 4 L-methionine + 25 L-leucine + 13 L-valine + 18 L-isoleucine + 18 L-lysine + 11 L-proline + 5 L-histidine + 3 L-phenylalanine + 5 L-tyrosine  (cytoplasm)

13059. KLMA_30671 folding into c
   KLMA 30671 peptide → KLMA 30671 folding  (cytoplasm)

13060. KLMA_30671 Misfolding
   KLMA 30671 folding → KLMA 30671 misfolding  (cytoplasm)

13061. KLMA_30671 Misfolding
   KLMA 30671 misfolding → KLMA 30671 subunit  (cytoplasm)

13062. r_KLMA_30671_subunit_degradation
   487 ATP + 487 H2O + KLMA 30671 subunit → 487 H+ + 487 ADP + 487 phosphate + 29 L-glycine + 26 L-serine + 33 L-glutamate + 8 L-glutamine + 23 L-aspartate + 36 L-alanine + 14 L-asparagine + 17 L-arginine + 19 L-threonine + 3 L-cysteine + 5 L-tryptophan + 11 L-methionine + 26 L-leucine + 24 L-valine + 13 L-isoleucine + 27 L-lysine + 12 L-proline + 11 L-histidine + 19 L-phenylalanine + 20 L-tyrosine  (cytoplasm)

13063. KLMA_30687 folding into c
   KLMA 30687 peptide → KLMA 30687 folding  (cytoplasm)

13064. KLMA_30687 Misfolding
   KLMA 30687 folding → KLMA 30687 misfolding  (cytoplasm)

13065. KLMA_30687 Misfolding
   KLMA 30687 misfolding → KLMA 30687 subunit  (cytoplasm)

13066. r_KLMA_30687_subunit_degradation
   583 ATP + 583 H2O + KLMA 30687 subunit → 583 H+ + 583 ADP + 583 phosphate + 33 L-glycine + 20 L-serine + 31 L-glutamate + 13 L-glutamine + 27 L-aspartate + 51 L-alanine + 16 L-asparagine + 13 L-arginine + 24 L-threonine + 11 L-cysteine + 4 L-tryptophan + 11 L-methionine + 42 L-leucine + 33 L-valine + 30 L-isoleucine + 32 L-lysine + 12 L-proline + 15 L-histidine + 18 L-phenylalanine + 14 L-tyrosine  (cytoplasm)

13067. KLMA_30697 folding into c
   KLMA 30697 peptide → KLMA 30697 folding  (cytoplasm)

13068. KLMA_30697 Misfolding
   KLMA 30697 folding → KLMA 30697 misfolding  (cytoplasm)

13069. KLMA_30697 Misfolding
   KLMA 30697 misfolding → KLMA 30697 subunit  (cytoplasm)

13070. r_KLMA_30697_subunit_degradation
   1030 ATP + 1030 H2O + KLMA 30697 subunit → 1030 H+ + 1030 ADP + 1030 phosphate + 79 L-glycine + 43 L-serine + 52 L-glutamate + 24 L-glutamine + 45 L-aspartate + 67 L-alanine + 38 L-asparagine + 16 L-arginine + 46 L-threonine + 6 L-cysteine + 5 L-tryptophan + 14 L-methionine + 72 L-leucine + 72 L-valine + 53 L-isoleucine + 60 L-lysine + 40 L-proline + 12 L-histidine + 29 L-phenylalanine + 21 L-tyrosine  (cytoplasm)

13071. KLMA_30705 folding into c
   KLMA 30705 peptide → KLMA 30705 folding  (cytoplasm)

13072. KLMA_30705 Misfolding
   KLMA 30705 folding → KLMA 30705 misfolding  (cytoplasm)

13073. KLMA_30705 Misfolding
   KLMA 30705 misfolding → KLMA 30705 subunit  (cytoplasm)

13074. r_KLMA_30705_subunit_degradation
   497 ATP + 497 H2O + KLMA 30705 subunit → 497 H+ + 497 ADP + 497 phosphate + 18 L-glycine + 30 L-serine + 22 L-glutamate + 11 L-glutamine + 26 L-aspartate + 22 L-alanine + 20 L-asparagine + 21 L-arginine + 17 L-threonine + 14 L-cysteine + 5 L-tryptophan + 6 L-methionine + 35 L-leucine + 24 L-valine + 29 L-isoleucine + 33 L-lysine + 13 L-proline + 7 L-histidine + 18 L-phenylalanine + 13 L-tyrosine  (cytoplasm)

13075. KLMA_30709 folding into c
   KLMA 30709 peptide → KLMA 30709 folding  (cytoplasm)

13076. KLMA_30709 Misfolding
   KLMA 30709 folding → KLMA 30709 misfolding  (cytoplasm)

13077. KLMA_30709 Misfolding
   KLMA 30709 misfolding → KLMA 30709 subunit  (cytoplasm)

13078. r_KLMA_30709_subunit_degradation
   917 ATP + 917 H2O + KLMA 30709 subunit → 917 H+ + 917 ADP + 917 phosphate + 36 L-glycine + 34 L-serine + 57 L-glutamate + 18 L-glutamine + 49 L-aspartate + 48 L-alanine + 37 L-asparagine + 35 L-arginine + 34 L-threonine + 6 L-cysteine + 12 L-tryptophan + 13 L-methionine + 64 L-leucine + 49 L-valine + 47 L-isoleucine + 67 L-lysine + 30 L-proline + 16 L-histidine + 29 L-phenylalanine + 26 L-tyrosine  (cytoplasm)

13079. KLMA_30719 folding into c
   KLMA 30719 peptide → KLMA 30719 folding  (cytoplasm)

13080. KLMA_30719 Misfolding
   KLMA 30719 folding → KLMA 30719 misfolding  (cytoplasm)

13081. KLMA_30719 Misfolding
   KLMA 30719 misfolding → KLMA 30719 subunit  (cytoplasm)

13082. r_KLMA_30719_subunit_degradation
   705 ATP + 705 H2O + KLMA 30719 subunit → 705 H+ + 705 ADP + 705 phosphate + 37 L-glycine + 38 L-serine + 43 L-glutamate + 11 L-glutamine + 24 L-aspartate + 45 L-alanine + 27 L-asparagine + 24 L-arginine + 39 L-threonine + 10 L-cysteine + 9 L-tryptophan + 15 L-methionine + 42 L-leucine + 30 L-valine + 34 L-isoleucine + 30 L-lysine + 30 L-proline + 15 L-histidine + 19 L-phenylalanine + 22 L-tyrosine  (cytoplasm)

13083. KLMA_30726 folding into c
   KLMA 30726 peptide → KLMA 30726 folding  (cytoplasm)

13084. KLMA_30726 Misfolding
   KLMA 30726 folding → KLMA 30726 misfolding  (cytoplasm)

13085. KLMA_30726 Misfolding
   KLMA 30726 misfolding → KLMA 30726 subunit  (cytoplasm)

13086. r_KLMA_30726_subunit_degradation
   275 ATP + 275 H2O + KLMA 30726 subunit → 275 H+ + 275 ADP + 275 phosphate + 11 L-glycine + 17 L-serine + 14 L-glutamate + 8 L-glutamine + 9 L-aspartate + 15 L-alanine + 15 L-asparagine + 8 L-arginine + 11 L-threonine + 6 L-cysteine + 2 L-tryptophan + 2 L-methionine + 19 L-leucine + 19 L-valine + 20 L-isoleucine + 10 L-lysine + 6 L-proline + 3 L-histidine + 13 L-phenylalanine + 5 L-tyrosine  (cytoplasm)

13087. KLMA_30728_Post_translation_PSTA_sec_RAC_complex
   KLMA 30728 peptide → KLMA 30728 translocate 1  (cytoplasm)

13088. KLMA_30728_Post_translation_PSTA_sec_Ssa1_Ydj1_Snl1_complex
   ATP + H2O + KLMA 30728 translocate 1 → H+ + ADP + phosphate + KLMA 30728 translocate 2  (cytoplasm)

13089. KLMA_30728_Post_translation_PSTA_sec_SEC61SEC63C_complex
   KLMA 30728 translocate 2 → KLMA 30728 translocate 3  (cytoplasm)

13090. KLMA_40003 signal peptide recognition
   KLMA 40003 peptide → KLMA 40003 translocate 1  (cytoplasm)

13091. KLMA_40003 signal peptide recognition
   KLMA 40003 translocate 1 → KLMA 40003 translocate 2  (cytoplasm)

13092. Biding of KLMA_40003-SRPC-SRC to the translocator SEC61C SRCPC and SRC dissociation
   2 H2O + 2 GTP + KLMA 40003 translocate 2 → H+ + 2 phosphate + 2 GDP + KLMA 40003 translocate 3  (cytoplasm)

13093. Biding of KLMA_40003-SRPC-SRC to the translocator SEC61C alternative SRCPC and SRC dissociation
   2 H2O + 2 GTP + KLMA 40003 translocate 2 → H+ + 2 phosphate + 2 GDP + KLMA 40003 translocate 3  (cytoplasm)

13094. KLMA_40006_Post_translation_PSTA_sec_RAC_complex
   KLMA 40006 peptide → KLMA 40006 translocate 1  (cytoplasm)

13095. KLMA_40006_Post_translation_PSTA_sec_Ssa1_Ydj1_Snl1_complex
   ATP + H2O + KLMA 40006 translocate 1 → H+ + ADP + phosphate + KLMA 40006 translocate 2  (cytoplasm)

13096. KLMA_40006_Post_translation_PSTA_sec_SEC61SEC63C_complex
   KLMA 40006 translocate 2 → KLMA 40006 translocate 3  (cytoplasm)

13097. KLMA_40007 folding into c
   KLMA 40007 peptide → KLMA 40007 folding  (cytoplasm)

13098. KLMA_40007 Misfolding
   KLMA 40007 folding → KLMA 40007 misfolding  (cytoplasm)

13099. KLMA_40007 Misfolding
   KLMA 40007 misfolding → KLMA 40007 subunit  (cytoplasm)

13100. r_KLMA_40007_subunit_degradation
   1671 ATP + 1671 H2O + KLMA 40007 subunit → 1671 H+ + 1671 ADP + 1671 phosphate + 117 L-glycine + 104 L-serine + 80 L-glutamate + 33 L-glutamine + 80 L-aspartate + 74 L-alanine + 65 L-asparagine + 56 L-arginine + 87 L-threonine + 18 L-cysteine + 5 L-tryptophan + 28 L-methionine + 112 L-leucine + 84 L-valine + 101 L-isoleucine + 77 L-lysine + 58 L-proline + 24 L-histidine + 55 L-phenylalanine + 29 L-tyrosine  (cytoplasm)

13101. KLMA_40009 signal peptide recognition
   KLMA 40009 peptide → KLMA 40009 translocate 1  (cytoplasm)

13102. KLMA_40009 signal peptide recognition
   KLMA 40009 translocate 1 → KLMA 40009 translocate 2  (cytoplasm)

13103. Biding of KLMA_40009-SRPC-SRC to the translocator SEC61C SRCPC and SRC dissociation
   2 H2O + 2 GTP + KLMA 40009 translocate 2 → H+ + 2 phosphate + 2 GDP + KLMA 40009 translocate 3  (cytoplasm)

13104. Biding of KLMA_40009-SRPC-SRC to the translocator SEC61C alternative SRCPC and SRC dissociation
   2 H2O + 2 GTP + KLMA 40009 translocate 2 → H+ + 2 phosphate + 2 GDP + KLMA 40009 translocate 3  (cytoplasm)

13105. KLMA_40016 folding into c
   KLMA 40016 peptide → KLMA 40016 folding  (cytoplasm)

13106. KLMA_40016 Misfolding
   KLMA 40016 folding → KLMA 40016 misfolding  (cytoplasm)

13107. KLMA_40016 Misfolding
   KLMA 40016 misfolding → KLMA 40016 subunit  (cytoplasm)

13108. r_KLMA_40016_subunit_degradation
   578 ATP + 578 H2O + KLMA 40016 subunit → 578 H+ + 578 ADP + 578 phosphate + 32 L-glycine + 39 L-serine + 29 L-glutamate + 9 L-glutamine + 31 L-aspartate + 40 L-alanine + 10 L-asparagine + 14 L-arginine + 23 L-threonine + 4 L-cysteine + 6 L-tryptophan + 10 L-methionine + 45 L-leucine + 32 L-valine + 28 L-isoleucine + 35 L-lysine + 21 L-proline + 6 L-histidine + 11 L-phenylalanine + 21 L-tyrosine  (cytoplasm)

13109. KLMA_40018 folding into c
   KLMA 40018 peptide → KLMA 40018 folding  (cytoplasm)

13110. KLMA_40018 Misfolding
   KLMA 40018 folding → KLMA 40018 misfolding  (cytoplasm)

13111. KLMA_40018 Misfolding
   KLMA 40018 misfolding → KLMA 40018 subunit  (cytoplasm)

13112. r_KLMA_40018_subunit_degradation
   1684 ATP + 1684 H2O + KLMA 40018 subunit → 1684 H+ + 1684 ADP + 1684 phosphate + 115 L-glycine + 99 L-serine + 81 L-glutamate + 43 L-glutamine + 84 L-aspartate + 81 L-alanine + 65 L-asparagine + 60 L-arginine + 82 L-threonine + 17 L-cysteine + 6 L-tryptophan + 26 L-methionine + 105 L-leucine + 91 L-valine + 101 L-isoleucine + 66 L-lysine + 60 L-proline + 31 L-histidine + 57 L-phenylalanine + 27 L-tyrosine  (cytoplasm)

13113. KLMA_40019 signal peptide recognition
   KLMA 40019 peptide → KLMA 40019 translocate 1  (cytoplasm)

13114. KLMA_40019 signal peptide recognition
   KLMA 40019 translocate 1 → KLMA 40019 translocate 2  (cytoplasm)

13115. Biding of KLMA_40019-SRPC-SRC to the translocator SEC61C SRCPC and SRC dissociation
   2 H2O + 2 GTP + KLMA 40019 translocate 2 → H+ + 2 phosphate + 2 GDP + KLMA 40019 translocate 3  (cytoplasm)

13116. Biding of KLMA_40019-SRPC-SRC to the translocator SEC61C alternative SRCPC and SRC dissociation
   2 H2O + 2 GTP + KLMA 40019 translocate 2 → H+ + 2 phosphate + 2 GDP + KLMA 40019 translocate 3  (cytoplasm)

13117. KLMA_40026 folding into c
   KLMA 40026 peptide → KLMA 40026 folding  (cytoplasm)

13118. KLMA_40026 Misfolding
   KLMA 40026 folding → KLMA 40026 misfolding  (cytoplasm)

13119. KLMA_40026 Misfolding
   KLMA 40026 misfolding → KLMA 40026 subunit  (cytoplasm)

13120. r_KLMA_40026_subunit_degradation
   456 ATP + 456 H2O + KLMA 40026 subunit → 456 H+ + 456 ADP + 456 phosphate + 24 L-glycine + 20 L-serine + 17 L-glutamate + 15 L-glutamine + 21 L-aspartate + 32 L-alanine + 16 L-asparagine + 12 L-arginine + 19 L-threonine + 2 L-cysteine + 5 L-tryptophan + 7 L-methionine + 30 L-leucine + 26 L-valine + 24 L-isoleucine + 23 L-lysine + 20 L-proline + 13 L-histidine + 17 L-phenylalanine + 9 L-tyrosine  (cytoplasm)

13121. KLMA_40044 folding into c
   KLMA 40044 peptide → KLMA 40044 folding  (cytoplasm)

13122. KLMA_40044 Misfolding
   KLMA 40044 folding → KLMA 40044 misfolding  (cytoplasm)

13123. KLMA_40044 Misfolding
   KLMA 40044 misfolding → KLMA 40044 subunit  (cytoplasm)

13124. r_KLMA_40044_subunit_degradation
   431 ATP + 431 H2O + KLMA 40044 subunit → 431 H+ + 431 ADP + 431 phosphate + 26 L-glycine + 17 L-serine + 20 L-glutamate + 16 L-glutamine + 29 L-aspartate + 14 L-alanine + 11 L-asparagine + 21 L-arginine + 20 L-threonine + 10 L-cysteine + 5 L-tryptophan + 8 L-methionine + 21 L-leucine + 29 L-valine + 18 L-isoleucine + 19 L-lysine + 12 L-proline + 16 L-histidine + 9 L-phenylalanine + 12 L-tyrosine  (cytoplasm)

13125. KLMA_40046 folding into c
   KLMA 40046 peptide → KLMA 40046 folding  (cytoplasm)

13126. KLMA_40046 Misfolding
   KLMA 40046 folding → KLMA 40046 misfolding  (cytoplasm)

13127. KLMA_40046 Misfolding
   KLMA 40046 misfolding → KLMA 40046 subunit  (cytoplasm)

13128. r_KLMA_40046_subunit_degradation
   618 ATP + 618 H2O + KLMA 40046 subunit → 618 H+ + 618 ADP + 618 phosphate + 31 L-glycine + 47 L-serine + 29 L-glutamate + 16 L-glutamine + 28 L-aspartate + 35 L-alanine + 27 L-asparagine + 23 L-arginine + 22 L-threonine + 4 L-cysteine + 3 L-tryptophan + 15 L-methionine + 35 L-leucine + 32 L-valine + 32 L-isoleucine + 27 L-lysine + 29 L-proline + 15 L-histidine + 11 L-phenylalanine + 16 L-tyrosine  (cytoplasm)

13129. KLMA_40053 folding into c
   KLMA 40053 peptide → KLMA 40053 folding  (cytoplasm)

13130. KLMA_40053 Misfolding
   KLMA 40053 folding → KLMA 40053 misfolding  (cytoplasm)

13131. KLMA_40053 Misfolding
   KLMA 40053 misfolding → KLMA 40053 subunit  (cytoplasm)

13132. r_KLMA_40053_subunit_degradation
   751 ATP + 751 H2O + KLMA 40053 subunit → 751 H+ + 751 ADP + 751 phosphate + 28 L-glycine + 48 L-serine + 30 L-glutamate + 25 L-glutamine + 35 L-aspartate + 26 L-alanine + 32 L-asparagine + 28 L-arginine + 33 L-threonine + 10 L-cysteine + 7 L-tryptophan + 11 L-methionine + 67 L-leucine + 34 L-valine + 51 L-isoleucine + 23 L-lysine + 28 L-proline + 11 L-histidine + 26 L-phenylalanine + 26 L-tyrosine  (cytoplasm)

13133. KLMA_40055 folding into c
   KLMA 40055 peptide → KLMA 40055 folding  (cytoplasm)

13134. KLMA_40055 Misfolding
   KLMA 40055 folding → KLMA 40055 misfolding  (cytoplasm)

13135. KLMA_40055 Misfolding
   KLMA 40055 misfolding → KLMA 40055 subunit  (cytoplasm)

13136. r_KLMA_40055_subunit_degradation
   439 ATP + 439 H2O + KLMA 40055 subunit → 439 H+ + 439 ADP + 439 phosphate + 28 L-glycine + 27 L-serine + 17 L-glutamate + 10 L-glutamine + 19 L-aspartate + 23 L-alanine + 8 L-asparagine + 13 L-arginine + 14 L-threonine + 2 L-cysteine + 2 L-tryptophan + 7 L-methionine + 40 L-leucine + 34 L-valine + 22 L-isoleucine + 28 L-lysine + 16 L-proline + 9 L-histidine + 12 L-phenylalanine + 8 L-tyrosine  (cytoplasm)

13137. KLMA_40070 signal peptide recognition
   KLMA 40070 peptide → KLMA 40070 translocate 1  (cytoplasm)

13138. KLMA_40070 signal peptide recognition
   KLMA 40070 translocate 1 → KLMA 40070 translocate 2  (cytoplasm)

13139. Biding of KLMA_40070-SRPC-SRC to the translocator SEC61C SRCPC and SRC dissociation
   2 H2O + 2 GTP + KLMA 40070 translocate 2 → H+ + 2 phosphate + 2 GDP + KLMA 40070 translocate 3  (cytoplasm)

13140. Biding of KLMA_40070-SRPC-SRC to the translocator SEC61C alternative SRCPC and SRC dissociation
   2 H2O + 2 GTP + KLMA 40070 translocate 2 → H+ + 2 phosphate + 2 GDP + KLMA 40070 translocate 3  (cytoplasm)

13141. KLMA_40081 folding into c
   KLMA 40081 peptide → KLMA 40081 folding  (cytoplasm)

13142. KLMA_40081 Misfolding
   KLMA 40081 folding → KLMA 40081 misfolding  (cytoplasm)

13143. KLMA_40081 Misfolding
   KLMA 40081 misfolding → KLMA 40081 subunit  (cytoplasm)

13144. r_KLMA_40081_subunit_degradation
   767 ATP + 767 H2O + KLMA 40081 subunit → 767 H+ + 767 ADP + 767 phosphate + 34 L-glycine + 41 L-serine + 35 L-glutamate + 20 L-glutamine + 38 L-aspartate + 63 L-alanine + 25 L-asparagine + 28 L-arginine + 26 L-threonine + 6 L-cysteine + 6 L-tryptophan + 8 L-methionine + 55 L-leucine + 46 L-valine + 33 L-isoleucine + 43 L-lysine + 31 L-proline + 12 L-histidine + 22 L-phenylalanine + 19 L-tyrosine  (cytoplasm)

13145. KLMA_40084 signal peptide recognition
   KLMA 40084 peptide → KLMA 40084 translocate 1  (cytoplasm)

13146. KLMA_40084 signal peptide recognition
   KLMA 40084 translocate 1 → KLMA 40084 translocate 2  (cytoplasm)

13147. Biding of KLMA_40084-SRPC-SRC to the translocator SEC61C SRCPC and SRC dissociation
   2 H2O + 2 GTP + KLMA 40084 translocate 2 → H+ + 2 phosphate + 2 GDP + KLMA 40084 translocate 3  (cytoplasm)

13148. Biding of KLMA_40084-SRPC-SRC to the translocator SEC61C alternative SRCPC and SRC dissociation
   2 H2O + 2 GTP + KLMA 40084 translocate 2 → H+ + 2 phosphate + 2 GDP + KLMA 40084 translocate 3  (cytoplasm)

13149. KLMA_40087 signal peptide recognition
   KLMA 40087 peptide → KLMA 40087 translocate 1  (cytoplasm)

13150. KLMA_40087 signal peptide recognition
   KLMA 40087 translocate 1 → KLMA 40087 translocate 2  (cytoplasm)

13151. Biding of KLMA_40087-SRPC-SRC to the translocator SEC61C SRCPC and SRC dissociation
   2 H2O + 2 GTP + KLMA 40087 translocate 2 → H+ + 2 phosphate + 2 GDP + KLMA 40087 translocate 3  (cytoplasm)

13152. Biding of KLMA_40087-SRPC-SRC to the translocator SEC61C alternative SRCPC and SRC dissociation
   2 H2O + 2 GTP + KLMA 40087 translocate 2 → H+ + 2 phosphate + 2 GDP + KLMA 40087 translocate 3  (cytoplasm)

13153. KLMA_40090 folding into c
   KLMA 40090 peptide → KLMA 40090 folding  (cytoplasm)

13154. KLMA_40090 Misfolding
   KLMA 40090 folding → KLMA 40090 misfolding  (cytoplasm)

13155. KLMA_40090 Misfolding
   KLMA 40090 misfolding → KLMA 40090 subunit  (cytoplasm)

13156. r_KLMA_40090_subunit_degradation
   296 ATP + 296 H2O + KLMA 40090 subunit → 296 H+ + 296 ADP + 296 phosphate + 19 L-glycine + 16 L-serine + 11 L-glutamate + 11 L-glutamine + 11 L-aspartate + 19 L-alanine + 11 L-asparagine + 6 L-arginine + 10 L-threonine + 3 L-tryptophan + 8 L-methionine + 21 L-leucine + 15 L-valine + 11 L-isoleucine + 11 L-lysine + 15 L-proline + 9 L-histidine + 17 L-phenylalanine + 5 L-tyrosine  (cytoplasm)

13157. KLMA_40096_Post_translation_PSTA_sec_RAC_complex
   KLMA 40096 peptide → KLMA 40096 translocate 1  (cytoplasm)

13158. KLMA_40096_Post_translation_PSTA_sec_Ssa1_Ydj1_Snl1_complex
   ATP + H2O + KLMA 40096 translocate 1 → H+ + ADP + phosphate + KLMA 40096 translocate 2  (cytoplasm)

13159. KLMA_40096_Post_translation_PSTA_sec_SEC61SEC63C_complex
   KLMA 40096 translocate 2 → KLMA 40096 translocate 3  (cytoplasm)

13160. KLMA_40102 folding into c
   KLMA 40102 peptide → KLMA 40102 folding  (cytoplasm)

13161. KLMA_40102 Misfolding
   KLMA 40102 folding → KLMA 40102 misfolding  (cytoplasm)

13162. KLMA_40102 Misfolding
   KLMA 40102 misfolding → KLMA 40102 subunit  (cytoplasm)

13163. r_KLMA_40102_subunit_degradation
   452 ATP + 452 H2O + KLMA 40102 subunit → 452 H+ + 452 ADP + 452 phosphate + 37 L-glycine + 22 L-serine + 20 L-glutamate + 10 L-glutamine + 20 L-aspartate + 35 L-alanine + 13 L-asparagine + 8 L-arginine + 16 L-threonine + 8 L-cysteine + 5 L-tryptophan + 7 L-methionine + 26 L-leucine + 33 L-valine + 24 L-isoleucine + 25 L-lysine + 13 L-proline + 6 L-histidine + 8 L-phenylalanine + 13 L-tyrosine  (cytoplasm)

13164. KLMA_40103_Post_translation_PSTA_sec_RAC_complex
   KLMA 40103 peptide → KLMA 40103 translocate 1  (cytoplasm)

13165. KLMA_40103_Post_translation_PSTA_sec_Ssa1_Ydj1_Snl1_complex
   ATP + H2O + KLMA 40103 translocate 1 → H+ + ADP + phosphate + KLMA 40103 translocate 2  (cytoplasm)

13166. KLMA_40103_Post_translation_PSTA_sec_SEC61SEC63C_complex
   KLMA 40103 translocate 2 → KLMA 40103 translocate 3  (cytoplasm)

13167. KLMA_40105 folding into c
   KLMA 40105 peptide → KLMA 40105 folding  (cytoplasm)

13168. KLMA_40105 Misfolding
   KLMA 40105 folding → KLMA 40105 misfolding  (cytoplasm)

13169. KLMA_40105 Misfolding
   KLMA 40105 misfolding → KLMA 40105 subunit  (cytoplasm)

13170. r_KLMA_40105_subunit_degradation
   635 ATP + 635 H2O + KLMA 40105 subunit → 635 H+ + 635 ADP + 635 phosphate + 39 L-glycine + 46 L-serine + 17 L-glutamate + 29 L-glutamine + 40 L-aspartate + 27 L-alanine + 31 L-asparagine + 15 L-arginine + 22 L-threonine + 4 L-cysteine + 18 L-tryptophan + 9 L-methionine + 27 L-leucine + 39 L-valine + 22 L-isoleucine + 31 L-lysine + 17 L-proline + 10 L-histidine + 26 L-phenylalanine + 21 L-tyrosine  (cytoplasm)

13171. KLMA_40107 folding into c
   KLMA 40107 peptide → KLMA 40107 folding  (cytoplasm)

13172. KLMA_40107 Misfolding
   KLMA 40107 folding → KLMA 40107 misfolding  (cytoplasm)

13173. KLMA_40107 Misfolding
   KLMA 40107 misfolding → KLMA 40107 subunit  (cytoplasm)

13174. r_KLMA_40107_subunit_degradation
   483 ATP + 483 H2O + KLMA 40107 subunit → 483 H+ + 483 ADP + 483 phosphate + 33 L-glycine + 22 L-serine + 21 L-glutamate + 15 L-glutamine + 31 L-aspartate + 26 L-alanine + 15 L-asparagine + 23 L-arginine + 18 L-threonine + 7 L-cysteine + 3 L-tryptophan + 8 L-methionine + 35 L-leucine + 21 L-valine + 30 L-isoleucine + 25 L-lysine + 15 L-proline + 6 L-histidine + 10 L-phenylalanine + 9 L-tyrosine  (cytoplasm)

13175. KLMA_40111_Post_translation_PSTA_sec_RAC_complex
   KLMA 40111 peptide → KLMA 40111 translocate 1  (cytoplasm)

13176. KLMA_40111_Post_translation_PSTA_sec_Ssa1_Ydj1_Snl1_complex
   ATP + H2O + KLMA 40111 translocate 1 → H+ + ADP + phosphate + KLMA 40111 translocate 2  (cytoplasm)

13177. KLMA_40111_Post_translation_PSTA_sec_SEC61SEC63C_complex
   KLMA 40111 translocate 2 → KLMA 40111 translocate 3  (cytoplasm)

13178. KLMA_40115 folding into c
   KLMA 40115 peptide → KLMA 40115 folding  (cytoplasm)

13179. KLMA_40115 Misfolding
   KLMA 40115 folding → KLMA 40115 misfolding  (cytoplasm)

13180. KLMA_40115 Misfolding
   KLMA 40115 misfolding → KLMA 40115 subunit  (cytoplasm)

13181. r_KLMA_40115_subunit_degradation
   419 ATP + 419 H2O + KLMA 40115 subunit → 419 H+ + 419 ADP + 419 phosphate + 25 L-glycine + 14 L-serine + 24 L-glutamate + 10 L-glutamine + 24 L-aspartate + 14 L-alanine + 12 L-asparagine + 21 L-arginine + 23 L-threonine + 3 L-cysteine + 7 L-tryptophan + 11 L-methionine + 28 L-leucine + 18 L-valine + 14 L-isoleucine + 18 L-lysine + 20 L-proline + 12 L-histidine + 15 L-phenylalanine + 11 L-tyrosine  (cytoplasm)

13182. KLMA_40122 folding into c
   KLMA 40122 peptide → KLMA 40122 folding  (cytoplasm)

13183. KLMA_40122 Misfolding
   KLMA 40122 folding → KLMA 40122 misfolding  (cytoplasm)

13184. KLMA_40122 Misfolding
   KLMA 40122 misfolding → KLMA 40122 subunit  (cytoplasm)

13185. r_KLMA_40122_subunit_degradation
   845 ATP + 845 H2O + KLMA 40122 subunit → 845 H+ + 845 ADP + 845 phosphate + 34 L-glycine + 30 L-serine + 60 L-glutamate + 24 L-glutamine + 39 L-aspartate + 39 L-alanine + 27 L-asparagine + 37 L-arginine + 36 L-threonine + 8 L-cysteine + 2 L-tryptophan + 25 L-methionine + 55 L-leucine + 37 L-valine + 37 L-isoleucine + 54 L-lysine + 36 L-proline + 17 L-histidine + 34 L-phenylalanine + 20 L-tyrosine  (cytoplasm)

13186. KLMA_40123_Post_translation_PSTA_sec_RAC_complex
   KLMA 40123 peptide → KLMA 40123 translocate 1  (cytoplasm)

13187. KLMA_40123_Post_translation_PSTA_sec_Ssa1_Ydj1_Snl1_complex
   ATP + H2O + KLMA 40123 translocate 1 → H+ + ADP + phosphate + KLMA 40123 translocate 2  (cytoplasm)

13188. KLMA_40123_Post_translation_PSTA_sec_SEC61SEC63C_complex
   KLMA 40123 translocate 2 → KLMA 40123 translocate 3  (cytoplasm)

13189. KLMA_40124 folding into c
   KLMA 40124 peptide → KLMA 40124 folding  (cytoplasm)

13190. KLMA_40124 Misfolding
   KLMA 40124 folding → KLMA 40124 misfolding  (cytoplasm)

13191. KLMA_40124 Misfolding
   KLMA 40124 misfolding → KLMA 40124 subunit  (cytoplasm)

13192. r_KLMA_40124_subunit_degradation
   458 ATP + 458 H2O + KLMA 40124 subunit → 458 H+ + 458 ADP + 458 phosphate + 19 L-glycine + 24 L-serine + 27 L-glutamate + 17 L-glutamine + 20 L-aspartate + 16 L-alanine + 20 L-asparagine + 26 L-arginine + 28 L-threonine + 7 L-cysteine + 4 L-tryptophan + 10 L-methionine + 25 L-leucine + 20 L-valine + 18 L-isoleucine + 22 L-lysine + 14 L-proline + 11 L-histidine + 16 L-phenylalanine + 10 L-tyrosine  (cytoplasm)

13193. KLMA_40125 folding into c
   KLMA 40125 peptide → KLMA 40125 folding  (cytoplasm)

13194. KLMA_40125 Misfolding
   KLMA 40125 folding → KLMA 40125 misfolding  (cytoplasm)

13195. KLMA_40125 Misfolding
   KLMA 40125 misfolding → KLMA 40125 subunit  (cytoplasm)

13196. r_KLMA_40125_subunit_degradation
   322 ATP + 322 H2O + KLMA 40125 subunit → 322 H+ + 322 ADP + 322 phosphate + 18 L-glycine + 15 L-serine + 17 L-glutamate + 9 L-glutamine + 15 L-aspartate + 28 L-alanine + 12 L-asparagine + 8 L-arginine + 13 L-threonine + L-cysteine + 3 L-tryptophan + 3 L-methionine + 17 L-leucine + 26 L-valine + 17 L-isoleucine + 21 L-lysine + 5 L-proline + 5 L-histidine + 11 L-phenylalanine + 5 L-tyrosine  (cytoplasm)

13197. KLMA_40126 signal peptide recognition
   KLMA 40126 peptide → KLMA 40126 translocate 1  (cytoplasm)

13198. KLMA_40126 signal peptide recognition
   KLMA 40126 translocate 1 → KLMA 40126 translocate 2  (cytoplasm)

13199. Biding of KLMA_40126-SRPC-SRC to the translocator SEC61C SRCPC and SRC dissociation
   2 H2O + 2 GTP + KLMA 40126 translocate 2 → H+ + 2 phosphate + 2 GDP + KLMA 40126 translocate 3  (cytoplasm)

13200. Biding of KLMA_40126-SRPC-SRC to the translocator SEC61C alternative SRCPC and SRC dissociation
   2 H2O + 2 GTP + KLMA 40126 translocate 2 → H+ + 2 phosphate + 2 GDP + KLMA 40126 translocate 3  (cytoplasm)

13201. KLMA_40133 folding into c
   KLMA 40133 peptide → KLMA 40133 folding  (cytoplasm)

13202. KLMA_40133 Misfolding
   KLMA 40133 folding → KLMA 40133 misfolding  (cytoplasm)

13203. KLMA_40133 Misfolding
   KLMA 40133 misfolding → KLMA 40133 subunit  (cytoplasm)

13204. r_KLMA_40133_subunit_degradation
   1012 ATP + 1012 H2O + KLMA 40133 subunit → 1012 H+ + 1012 ADP + 1012 phosphate + 65 L-glycine + 75 L-serine + 35 L-glutamate + 29 L-glutamine + 63 L-aspartate + 72 L-alanine + 27 L-asparagine + 37 L-arginine + 43 L-threonine + 18 L-cysteine + 9 L-tryptophan + 23 L-methionine + 64 L-leucine + 51 L-valine + 40 L-isoleucine + 39 L-lysine + 29 L-proline + 17 L-histidine + 25 L-phenylalanine + 19 L-tyrosine  (cytoplasm)

13205. KLMA_40147_Post_translation_PSTA_sec_RAC_complex
   KLMA 40147 peptide → KLMA 40147 translocate 1  (cytoplasm)

13206. KLMA_40147_Post_translation_PSTA_sec_Ssa1_Ydj1_Snl1_complex
   ATP + H2O + KLMA 40147 translocate 1 → H+ + ADP + phosphate + KLMA 40147 translocate 2  (cytoplasm)

13207. KLMA_40147_Post_translation_PSTA_sec_SEC61SEC63C_complex
   KLMA 40147 translocate 2 → KLMA 40147 translocate 3  (cytoplasm)

13208. KLMA_40148 folding into c
   KLMA 40148 peptide → KLMA 40148 folding  (cytoplasm)

13209. KLMA_40148 Misfolding
   KLMA 40148 folding → KLMA 40148 misfolding  (cytoplasm)

13210. KLMA_40148 Misfolding
   KLMA 40148 misfolding → KLMA 40148 subunit  (cytoplasm)

13211. r_KLMA_40148_subunit_degradation
   526 ATP + 526 H2O + KLMA 40148 subunit → 526 H+ + 526 ADP + 526 phosphate + 31 L-glycine + 26 L-serine + 36 L-glutamate + 18 L-glutamine + 18 L-aspartate + 33 L-alanine + 6 L-asparagine + 33 L-arginine + 13 L-threonine + 8 L-cysteine + 5 L-tryptophan + 13 L-methionine + 41 L-leucine + 27 L-valine + 26 L-isoleucine + 23 L-lysine + 16 L-proline + 10 L-histidine + 6 L-phenylalanine + 17 L-tyrosine  (cytoplasm)

13212. KLMA_40152_Post_translation_PSTB_sec_Sgt2_Get4_Get5_complex
   KLMA 40152 peptide → KLMA 40152 translocate 1  (cytoplasm)

13213. KLMA_40152_Post_translation_PSTB_sec_Get3_complex
   ATP + H2O + KLMA 40152 translocate 1 → H+ + ADP + phosphate + KLMA 40152 translocate 2  (cytoplasm)

13214. KLMA_40153 folding into c
   KLMA 40153 peptide → KLMA 40153 folding  (cytoplasm)

13215. KLMA_40153 Misfolding
   KLMA 40153 folding → KLMA 40153 misfolding  (cytoplasm)

13216. KLMA_40153 Misfolding
   KLMA 40153 misfolding → KLMA 40153 subunit  (cytoplasm)

13217. r_KLMA_40153_subunit_degradation
   655 ATP + 655 H2O + KLMA 40153 subunit → 655 H+ + 655 ADP + 655 phosphate + 36 L-glycine + 39 L-serine + 34 L-glutamate + 18 L-glutamine + 25 L-aspartate + 25 L-alanine + 23 L-asparagine + 22 L-arginine + 23 L-threonine + 5 L-cysteine + 8 L-tryptophan + 3 L-methionine + 44 L-leucine + 41 L-valine + 25 L-isoleucine + 41 L-lysine + 37 L-proline + 11 L-histidine + 25 L-phenylalanine + 20 L-tyrosine  (cytoplasm)

13218. KLMA_40161 folding into c
   KLMA 40161 peptide → KLMA 40161 folding  (cytoplasm)

13219. KLMA_40161 Misfolding
   KLMA 40161 folding → KLMA 40161 misfolding  (cytoplasm)

13220. KLMA_40161 Misfolding
   KLMA 40161 misfolding → KLMA 40161 subunit  (cytoplasm)

13221. r_KLMA_40161_subunit_degradation
   2054 ATP + 2054 H2O + KLMA 40161 subunit → 2054 H+ + 2054 ADP + 2054 phosphate + 110 L-glycine + 115 L-serine + 107 L-glutamate + 40 L-glutamine + 80 L-aspartate + 110 L-alanine + 77 L-asparagine + 60 L-arginine + 112 L-threonine + 18 L-cysteine + 17 L-tryptophan + 27 L-methionine + 145 L-leucine + 122 L-valine + 115 L-isoleucine + 113 L-lysine + 67 L-proline + 42 L-histidine + 60 L-phenylalanine + 44 L-tyrosine  (cytoplasm)

13222. KLMA_40163 folding into c
   KLMA 40163 peptide → KLMA 40163 folding  (cytoplasm)

13223. KLMA_40163 Misfolding
   KLMA 40163 folding → KLMA 40163 misfolding  (cytoplasm)

13224. KLMA_40163 Misfolding
   KLMA 40163 misfolding → KLMA 40163 subunit  (cytoplasm)

13225. r_KLMA_40163_subunit_degradation
   449 ATP + 449 H2O + KLMA 40163 subunit → 449 H+ + 449 ADP + 449 phosphate + 22 L-glycine + 21 L-serine + 19 L-glutamate + 12 L-glutamine + 15 L-aspartate + 25 L-alanine + 14 L-asparagine + 11 L-arginine + 21 L-threonine + 2 L-cysteine + 5 L-tryptophan + 9 L-methionine + 32 L-leucine + 28 L-valine + 23 L-isoleucine + 29 L-lysine + 13 L-proline + 5 L-histidine + 16 L-phenylalanine + 25 L-tyrosine  (cytoplasm)

13226. KLMA_40176 signal peptide recognition
   KLMA 40176 peptide → KLMA 40176 translocate 1  (cytoplasm)

13227. KLMA_40176 signal peptide recognition
   KLMA 40176 translocate 1 → KLMA 40176 translocate 2  (cytoplasm)

13228. Biding of KLMA_40176-SRPC-SRC to the translocator SEC61C SRCPC and SRC dissociation
   2 H2O + 2 GTP + KLMA 40176 translocate 2 → H+ + 2 phosphate + 2 GDP + KLMA 40176 translocate 3  (cytoplasm)

13229. Biding of KLMA_40176-SRPC-SRC to the translocator SEC61C alternative SRCPC and SRC dissociation
   2 H2O + 2 GTP + KLMA 40176 translocate 2 → H+ + 2 phosphate + 2 GDP + KLMA 40176 translocate 3  (cytoplasm)

13230. KLMA_40179 signal peptide recognition
   KLMA 40179 peptide → KLMA 40179 translocate 1  (cytoplasm)

13231. KLMA_40179 signal peptide recognition
   KLMA 40179 translocate 1 → KLMA 40179 translocate 2  (cytoplasm)

13232. Biding of KLMA_40179-SRPC-SRC to the translocator SEC61C SRCPC and SRC dissociation
   2 H2O + 2 GTP + KLMA 40179 translocate 2 → H+ + 2 phosphate + 2 GDP + KLMA 40179 translocate 3  (cytoplasm)

13233. Biding of KLMA_40179-SRPC-SRC to the translocator SEC61C alternative SRCPC and SRC dissociation
   2 H2O + 2 GTP + KLMA 40179 translocate 2 → H+ + 2 phosphate + 2 GDP + KLMA 40179 translocate 3  (cytoplasm)

13234. KLMA_40191 folding into c
   KLMA 40191 peptide → KLMA 40191 folding  (cytoplasm)

13235. KLMA_40191 Misfolding
   KLMA 40191 folding → KLMA 40191 misfolding  (cytoplasm)

13236. KLMA_40191 Misfolding
   KLMA 40191 misfolding → KLMA 40191 subunit  (cytoplasm)

13237. r_KLMA_40191_subunit_degradation
   1045 ATP + 1045 H2O + KLMA 40191 subunit → 1045 H+ + 1045 ADP + 1045 phosphate + 46 L-glycine + 50 L-serine + 72 L-glutamate + 18 L-glutamine + 47 L-aspartate + 44 L-alanine + 37 L-asparagine + 44 L-arginine + 44 L-threonine + 9 L-cysteine + 10 L-tryptophan + 13 L-methionine + 61 L-leucine + 59 L-valine + 43 L-isoleucine + 77 L-lysine + 47 L-proline + 16 L-histidine + 34 L-phenylalanine + 34 L-tyrosine  (cytoplasm)

13238. KLMA_40194 folding into c
   KLMA 40194 peptide → KLMA 40194 folding  (cytoplasm)

13239. KLMA_40194 Misfolding
   KLMA 40194 folding → KLMA 40194 misfolding  (cytoplasm)

13240. KLMA_40194 Misfolding
   KLMA 40194 misfolding → KLMA 40194 subunit  (cytoplasm)

13241. r_KLMA_40194_subunit_degradation
   765 ATP + 765 H2O + KLMA 40194 subunit → 765 H+ + 765 ADP + 765 phosphate + 40 L-glycine + 53 L-serine + 28 L-glutamate + 12 L-glutamine + 49 L-aspartate + 38 L-alanine + 31 L-asparagine + 23 L-arginine + 31 L-threonine + 10 L-cysteine + 3 L-tryptophan + 11 L-methionine + 59 L-leucine + 45 L-valine + 33 L-isoleucine + 40 L-lysine + 34 L-proline + 12 L-histidine + 17 L-phenylalanine + 21 L-tyrosine  (cytoplasm)

13242. KLMA_40198 folding into c
   KLMA 40198 peptide → KLMA 40198 folding  (cytoplasm)

13243. KLMA_40198 Misfolding
   KLMA 40198 folding → KLMA 40198 misfolding  (cytoplasm)

13244. KLMA_40198 Misfolding
   KLMA 40198 misfolding → KLMA 40198 subunit  (cytoplasm)

13245. r_KLMA_40198_subunit_degradation
   613 ATP + 613 H2O + KLMA 40198 subunit → 613 H+ + 613 ADP + 613 phosphate + 32 L-glycine + 33 L-serine + 30 L-glutamate + 18 L-glutamine + 29 L-aspartate + 43 L-alanine + 21 L-asparagine + 18 L-arginine + 16 L-threonine + 7 L-cysteine + 8 L-tryptophan + 6 L-methionine + 41 L-leucine + 29 L-valine + 25 L-isoleucine + 38 L-lysine + 27 L-proline + 8 L-histidine + 23 L-phenylalanine + 21 L-tyrosine  (cytoplasm)

13246. KLMA_40217 signal peptide recognition
   KLMA 40217 peptide → KLMA 40217 translocate 1  (cytoplasm)

13247. KLMA_40217 signal peptide recognition
   KLMA 40217 translocate 1 → KLMA 40217 translocate 2  (cytoplasm)

13248. Biding of KLMA_40217-SRPC-SRC to the translocator SEC61C SRCPC and SRC dissociation
   2 H2O + 2 GTP + KLMA 40217 translocate 2 → H+ + 2 phosphate + 2 GDP + KLMA 40217 translocate 3  (cytoplasm)

13249. Biding of KLMA_40217-SRPC-SRC to the translocator SEC61C alternative SRCPC and SRC dissociation
   2 H2O + 2 GTP + KLMA 40217 translocate 2 → H+ + 2 phosphate + 2 GDP + KLMA 40217 translocate 3  (cytoplasm)

13250. KLMA_40218 folding into c
   KLMA 40218 peptide → KLMA 40218 folding  (cytoplasm)

13251. KLMA_40218 Misfolding
   KLMA 40218 folding → KLMA 40218 misfolding  (cytoplasm)

13252. KLMA_40218 Misfolding
   KLMA 40218 misfolding → KLMA 40218 subunit  (cytoplasm)

13253. r_KLMA_40218_subunit_degradation
   427 ATP + 427 H2O + KLMA 40218 subunit → 427 H+ + 427 ADP + 427 phosphate + 28 L-glycine + 22 L-serine + 15 L-glutamate + 5 L-glutamine + 24 L-aspartate + 33 L-alanine + 12 L-asparagine + 8 L-arginine + 23 L-threonine + 2 L-cysteine + 3 L-tryptophan + 6 L-methionine + 19 L-leucine + 38 L-valine + 23 L-isoleucine + 30 L-lysine + 11 L-proline + 7 L-histidine + 11 L-phenylalanine + 10 L-tyrosine  (cytoplasm)

13254. KLMA_40220 folding into c
   KLMA 40220 peptide → KLMA 40220 folding  (cytoplasm)

13255. KLMA_40220 Misfolding
   KLMA 40220 folding → KLMA 40220 misfolding  (cytoplasm)

13256. KLMA_40220 Misfolding
   KLMA 40220 misfolding → KLMA 40220 subunit  (cytoplasm)

13257. r_KLMA_40220_subunit_degradation
   452 ATP + 452 H2O + KLMA 40220 subunit → 452 H+ + 452 ADP + 452 phosphate + 42 L-glycine + 22 L-serine + 19 L-glutamate + 9 L-glutamine + 20 L-aspartate + 31 L-alanine + 13 L-asparagine + 6 L-arginine + 15 L-threonine + 9 L-cysteine + 5 L-tryptophan + 7 L-methionine + 26 L-leucine + 35 L-valine + 21 L-isoleucine + 28 L-lysine + 12 L-proline + 8 L-histidine + 9 L-phenylalanine + 12 L-tyrosine  (cytoplasm)

13258. KLMA_40225 folding into c
   KLMA 40225 peptide → KLMA 40225 folding  (cytoplasm)

13259. KLMA_40225 Misfolding
   KLMA 40225 folding → KLMA 40225 misfolding  (cytoplasm)

13260. KLMA_40225 Misfolding
   KLMA 40225 misfolding → KLMA 40225 subunit  (cytoplasm)

13261. r_KLMA_40225_subunit_degradation
   323 ATP + 323 H2O + KLMA 40225 subunit → 323 H+ + 323 ADP + 323 phosphate + 16 L-glycine + 13 L-serine + 18 L-glutamate + 3 L-glutamine + 20 L-aspartate + 10 L-alanine + 6 L-asparagine + 8 L-arginine + 14 L-threonine + 4 L-cysteine + 6 L-tryptophan + 9 L-methionine + 30 L-leucine + 21 L-valine + 15 L-isoleucine + 23 L-lysine + 16 L-proline + 4 L-histidine + 7 L-phenylalanine + 7 L-tyrosine  (cytoplasm)

13262. KLMA_40231 folding into c
   KLMA 40231 peptide → KLMA 40231 folding  (cytoplasm)

13263. KLMA_40231 Misfolding
   KLMA 40231 folding → KLMA 40231 misfolding  (cytoplasm)

13264. KLMA_40231 Misfolding
   KLMA 40231 misfolding → KLMA 40231 subunit  (cytoplasm)

13265. r_KLMA_40231_subunit_degradation
   2141 ATP + 2141 H2O + KLMA 40231 subunit → 2141 H+ + 2141 ADP + 2141 phosphate + 78 L-glycine + 146 L-serine + 114 L-glutamate + 73 L-glutamine + 107 L-aspartate + 80 L-alanine + 114 L-asparagine + 93 L-arginine + 78 L-threonine + 13 L-cysteine + 27 L-tryptophan + 46 L-methionine + 132 L-leucine + 95 L-valine + 96 L-isoleucine + 113 L-lysine + 68 L-proline + 55 L-histidine + 62 L-phenylalanine + 58 L-tyrosine  (cytoplasm)

13266. KLMA_40244_Post_translation_PSTA_sec_RAC_complex
   KLMA 40244 peptide → KLMA 40244 translocate 1  (cytoplasm)